One subsystem of Latilactobacillus_curvatus_ELA214061_testmultiplegenomes (TheMEMOLab/SalmonMicrobialGenomeAtlas_SMGA), a genome-scale metabolic model of Latilactobacillus curvatus: 7 reactions and 3 genes.

reaction | equation | compartment | EC | gene rule | PMID
4-(cytidine 5-diphospho)-2-C-methyl-D-erythritol kinase | 4-(cytidine 5-diphospho)-2-C-methyl-D-erythritol + ATP => 2-phospho-4-(cytidine 5-diphospho)-2-C-methyl-D-erythritol + ADP + H+ | cytosol | 2.7.1.148 | Latilactobacillus_curvatus_ELA214061__testmultiplegenomes.RAST.CDS.450 | -
geranylgeranyltranstransferase | 2-trans,6-trans,10-trans-geranylgeranyl diphosphate(3-) + Isopentenyl diphosphate => all-trans-Pentaprenyl diphosphate + Diphosphate | cytosol | 2.5.1.81 | Latilactobacillus_curvatus_ELA214061__testmultiplegenomes.RAST.CDS.393 or Latilactobacillus_curvatus_ELA214061__testmultiplegenomes.RAST.CDS.392 | -
trans-pentaprenyltranstransferase | Isopentenyl diphosphate + all-trans-Pentaprenyl diphosphate => all-trans-Hexaprenyl diphosphate + Diphosphate | cytosol | 2.5.1.- | Latilactobacillus_curvatus_ELA214061__testmultiplegenomes.RAST.CDS.393 or Latilactobacillus_curvatus_ELA214061__testmultiplegenomes.RAST.CDS.392 | -
trans-hexaprenyltranstransferase | all-trans-Hexaprenyl diphosphate + Isopentenyl diphosphate => all-trans-Heptaprenyl diphosphate + Diphosphate | cytosol | 2.5.1.- | Latilactobacillus_curvatus_ELA214061__testmultiplegenomes.RAST.CDS.393 and Latilactobacillus_curvatus_ELA214061__testmultiplegenomes.RAST.CDS.392 | -
all-trans-Heptaprenyltransferase | all-trans-Heptaprenyl diphosphate + Isopentenyl diphosphate => all-trans-Octaprenyl diphosphate + Diphosphate | cytosol | - | - | -
di-trans,poly-cis-Decaprenyl-diphosphate:isopentenyl-diphosphate | 7 Isopentenyl diphosphate + trans,trans,cis-Geranylgeranyl diphosphate => 7 Diphosphate + Undecaprenyl diphosphate | cytosol | - | - | -
prenyl transferase | Farnesyl diphosphate + 4 Isopentenyl diphosphate => all-trans-Heptaprenyl diphosphate + 4 Diphosphate | cytosol | - | Latilactobacillus_curvatus_ELA214061__testmultiplegenomes.RAST.CDS.393 or Latilactobacillus_curvatus_ELA214061__testmultiplegenomes.RAST.CDS.392 | -

Genes: Latilactobacillus_curvatus_ELA214061__testmultiplegenomes.RAST.CDS.450, Latilactobacillus_curvatus_ELA214061__testmultiplegenomes.RAST.CDS.393, Latilactobacillus_curvatus_ELA214061__testmultiplegenomes.RAST.CDS.392

Subsystem: Terpenoid backbone biosynthesis